A KEGG organism pathway
Organism: Streptococcus pyogenes MGAS9429 (serotype M12) (Prokaryotes > Bacteria > Bacilli > Streptococcus)
Genes are placed on KEGG's reference pathway by orthology. The organism may not use every step.

## Reactions
3-Methyl-2-oxobutanoic acid <=> L-Valine. L-Valine + 2-Oxoglutarate <=> 3-Methyl-2-oxobutanoic acid + L-Glutamate (R01214, EC 2.6.1.42). Catalysed by branched-chain amino acid aminotransferase: bcaT (MGAS9429_Spy0769).
(S)-3-Methyl-2-oxopentanoic acid <=> L-Isoleucine. L-Isoleucine + 2-Oxoglutarate <=> (S)-3-Methyl-2-oxopentanoic acid + L-Glutamate (R02199, EC 2.6.1.42). Catalysed by branched-chain amino acid aminotransferase: bcaT.
2-Oxoglutarate <=> L-Glutamate. L-Alanine + 2-Oxoglutarate <=> Pyruvate + L-Glutamate (R00258, EC 2.6.1.2). Catalysed by alanine-synthesizing transaminase: MGAS9429_Spy1514.
2-Oxoglutarate => Succinyl-CoA. 2-Oxoglutarate + CoA + NAD+ <=> Succinyl-CoA + CO2 + NADH + H+ (R08549, EC 1.2.1.105). Catalysed by dihydrolipoyl dehydrogenase: acoL (MGAS9429_Spy0869).
2-Oxoadipate => Glutaryl-CoA. 2-Oxoadipate + CoA + NAD+ <=> Glutaryl-CoA + CO2 + NADH + H+ (R01933, EC 1.2.1.-). Catalysed by dihydrolipoyl dehydrogenase: acoL.
Pyruvate => Acetyl-CoA. Pyruvate + CoA + NAD+ <=> Acetyl-CoA + CO2 + NADH + H+ (R00209, EC 1.2.1.104). Catalysed by pyruvate dehydrogenase E1 component subunit alpha: acoA (MGAS9429_Spy0865); pyruvate dehydrogenase E1 component subunit beta: acoB (MGAS9429_Spy0866); dihydrolipoyl dehydrogenase: acoL; pyruvate dehydrogenase E2 component (dihydrolipoyllysine-residue acetyltransferase): acoC (MGAS9429_Spy0867).
3-Methyl-2-oxobutanoic acid => 2-Methylpropanoyl-CoA. 3-Methyl-2-oxobutanoic acid + CoA + NAD+ <=> 2-Methylpropanoyl-CoA + CO2 + NADH + H+ (R01210, EC 1.2.1.25). Catalysed by dihydrolipoyl dehydrogenase: acoL.
2-Oxobutanoate <=> (S)-2-Aminobutanoate. (S)-2-Aminobutanoate + 2-Oxoglutarate <=> 2-Oxobutanoate + L-Glutamate (R10991, EC 2.6.1.42). Catalysed by branched-chain amino acid aminotransferase: bcaT.
(S)-3-Methyl-2-oxopentanoic acid => (S)-2-Methylbutanoyl-CoA. (S)-3-Methyl-2-oxopentanoic acid + CoA + NAD+ <=> (S)-2-Methylbutanoyl-CoA + CO2 + NADH + H+ (R03171, EC 1.2.1.25). Catalysed by dihydrolipoyl dehydrogenase: acoL.
4-Methyl-2-oxopentanoate <=> L-Leucine. L-Leucine + 2-Oxoglutarate <=> 4-Methyl-2-oxopentanoate + L-Glutamate (R01090, EC 2.6.1.42). Catalysed by branched-chain amino acid aminotransferase: bcaT.
4-Methyl-2-oxopentanoate => 3-Methylbutanoyl-CoA. 4-Methyl-2-oxopentanoate + CoA + NAD+ <=> 3-Methylbutanoyl-CoA + CO2 + NADH + H+ (R01651, EC 1.2.1.25). Catalysed by dihydrolipoyl dehydrogenase: acoL.
Links 2-Oxo-5-methylthiopentanoic acid and Homomethionine. 2-Oxo-5-methylthiopentanoic acid + L-Amino acid <=> Homomethionine + 2-Oxo acid (R08622, EC 2.6.1.-). Catalysed by branched-chain amino acid aminotransferase: bcaT.
Links 2-Oxo-6-methylthiohexanoic acid and Dihomomethionine. 2-Oxo-6-methylthiohexanoic acid + L-Amino acid <=> Dihomomethionine + 2-Oxo acid (R08626, EC 2.6.1.-). Catalysed by branched-chain amino acid aminotransferase: bcaT.

The pathway described above: 2-Oxocarboxylic acid metabolism - Streptococcus pyogenes MGAS9429 (serotype M12)
KEGG pathway spk01210
Class: Pathway map

2-Oxocarboxylic acids, also called 2-oxo acids and alpha-keto acids, are the most elementary set of metabolites that includes pyruvate (2-oxopropanoate), 2-oxobutanoate, oxaloacetate (2-oxosuccinate) and 2-oxoglutarate. This diagram illustrates the architecture of chain extension and modification reaction modules for 2-oxocarboxylic acids. The chain extension module RM001 is a tricarboxylic pathway where acetyl-CoA derived carbon is used to extend the chain length by one. The chain modification modules RM002 (including RM032) and RM033, together with a reductive amination step (RC00006 or RC00036), generate basic and branched-chain amino acids, respectively. The modification module RM030 is used in the biosynthesis of glucosinolates, a class of plant secondary metabolites, for conversion to oxime followed by addition of thio-glucose moiety. Furthermore, the chain extension from 2-oxoadipate to 2-oxosuberate is followed by coenzyme B biosynthesis in methonogenic archaea.

## Modules complete in this genome
Pyruvate oxidation, pyruvate => acetyl-CoA (M00307)

## Related pathways
Citrate cycle (TCA cycle); Arginine biosynthesis; Alanine, aspartate and glutamate metabolism; Glycine, serine and threonine metabolism; Cysteine and methionine metabolism; Valine, leucine and isoleucine biosynthesis; Lysine degradation; Pyruvate metabolism; Propanoate metabolism; Methane metabolism
